Glycine and Serine Metabolism in an organism or community that the file does not name
Subsystem of SRR9274780.asm1 (Gibbons-Lab/2021_microbiome_course_data), a genome-scale metabolic model of an organism or community that the file does not name. It holds 13 reactions and 17 genes.
The model file names no subsystems; reactions are grouped by the subsystem or pathway that their identifiers have in BiGG, VMH, KEGG or MetaCyc, so a group may be only a fragment of its pathway.

1. (S)-alpha-hydroxyglutarate dehydrogenase, EC 1.1.1.272, 1.1.1.399
   (S)-2-Hydroxyglutarate + NAD+ ⇌ 2-Oxoglutarate + H+ + NADH  (cytosol)
   Genes: k141_83_65
   MetaNetX MNXR95630

2. D-serine dehydrogenase
   NADP+ + D-Serine ⇌ 2-Aminomalonate semialdehyde + H+ + NADPH  (cytosol)
   Genes: k141_117_18
   Rhea 30107, 30108; MetaNetX MNXR97797

3. L-serine dehydrogenase, EC 1.1.1.276
   NADP+ + L-Serine ⇌ 2-Aminomalonate semialdehyde + H+ + NADPH  (cytosol)
   Genes: k141_117_18
   Rhea 21596, 21597; KEGG R06126; MetaNetX MNXR101242

4. Glycerate kinase, EC 2.7.1.165, 2.7.1.31
   ATP + (R)-Glycerate → D-Glycerate 2-phosphate + ADP + H+  (cytosol)
   Genes: k141_81_18
   Rhea 27377, 27378; KEGG R08572; MetaNetX MNXR100329

5. Homoserine dehydrogenase  NADH   irreversible, EC 1.1.1.3
   L-Aspartate 4-semialdehyde + H+ + NADH → L-Homoserine + NAD+  (cytosol)
   Genes: k141_0_37
   Rhea 15757, 15758; KEGG R01773; MetaNetX MNXR100735

6. Phosphoglycerate dehydrogenase, EC 1.1.1.95
   3-Phospho-D-glycerate + NAD+ → 3-Phosphohydroxypyruvate + H+ + NADH  (cytosol)
   Genes: k141_117_5 or k141_36_14 or k141_63_173 or k141_83_65
   Rhea 12641, 12642; KEGG R01513; MetaNetX MNXR102527

7. Phosphoserine transaminase, EC 2.6.1.52
   3-Phosphohydroxypyruvate + L-Glutamate → 2-Oxoglutarate + O-Phospho-L-serine  (cytosol)
   Genes: k141_36_13 or k141_49_53
   Rhea 14329, 14330; KEGG R04173; MetaNetX MNXR103225

8. Phosphoserine phosphatase (L-serine), EC 3.1.3.3
   H2O + O-Phospho-L-serine → Phosphate + L-Serine  (cytosol)
   Genes: k141_80_21
   Rhea 21208, 21209; KEGG R00582; MetaNetX MNXR103260

9. Glycine hydroxymethyltransferase, reversible, EC 2.1.2.1
   L-Serine + 5,6,7,8-Tetrahydrofolate ⇌ Glycine + H2O + 5,10-Methylenetetrahydrofolate  (cytosol)
   Genes: k141_36_113
   Rhea 15481, 15482; KEGG R00945; MetaNetX MNXR100142

10. Glycine C-acetyltransferase, EC 2.3.1.29, 2.3.1.37
   Acetyl-CoA + Glycine ⇌ L-2-Amino-3-oxobutanoate + CoA  (cytosol)
   Genes: k141_63_99
   Rhea 20736, 20737; KEGG R00371; MetaNetX MNXR100313

11. L-serine deaminase, EC 4.3.1.15, 4.3.1.17, 4.3.1.19
   L-Serine → Ammonium + Pyruvate  (cytosol)
   Genes: k141_73_148 or k141_83_48
   Rhea 19169, 19170; KEGG R00220, R00223; MetaNetX MNXR104339

12. D-serine deaminase, EC 4.3.1.18
   D-Serine → Ammonium + Pyruvate  (cytosol)
   Genes: k141_73_148
   Rhea 13977, 13978; KEGG R00221; MetaNetX MNXR104338

13. L-threonine dehydrogenase, EC 1.1.1.103
   NAD+ + L-Threonine → L-2-Amino-3-oxobutanoate + H+ + NADH  (cytosol)
   Genes: k141_39_69 or k141_50_12 or k141_63_100
   Rhea 13161, 13162; KEGG R01465; MetaNetX MNXR103402